One subsystem of 1735.0 (lanl/friendlyNets), a genome-scale metabolic model of Holdemanella biformis: 3 reactions and 3 genes.
The model file names no subsystems; reactions are grouped by the subsystem or pathway that their identifiers have in BiGG, VMH, KEGG or MetaCyc, so a group may be only a fragment of its pathway.

1. pyridoxal-5'-phosphate phosphohydrolase, EC 3.1.3.74
   Pyridoxal phosphate + H2O => Pyridoxal + Phosphate  (cytosol)
   Genes: WP_270464359.1

2. O-Phospho-4-hydroxy-L-threonine phospho-lyase (adding water), EC 4.2.3.1
   4-(Phosphonooxy)-threonine + H2O => 4-Hydroxy-L-threonine + Phosphate  (cytosol)
   Genes: WP_270464789.1

3. O-Phospho-4-hydroxy-L-threonine:2-oxoglutarate aminotransferase, EC 2.6.1.52
   2-Oxoglutarate + 4-(Phosphonooxy)-threonine <=> 2-Oxo-3-hydroxy-4-phosphobutanoate + L-Glutamate  (cytosol)
   Genes: WP_003864817.1

Subsystem: Vitamin B6 metabolism